Model Exported from COBRA Toolbox (emilpaulitz/PCM): glycerophospholipid metabolism
Organism: Arabidopsis thaliana
4 reactions and 6 genes.

1. phospholipase D, EC 3.1.4.4
   H2O, water [cytosol] + [GP0101] PC(16:0/18:2(9Z,12Z)) [outerChloroplastEnvelopeMembrane] → Choline [cytosol] + H+, proton [cytosol] + [GP1001] PA(16:0/18:2(9Z,12Z)), eukaryotic [outerChloroplastEnvelopeMembrane]

2. phospholipase D, EC 3.1.4.4
   H2O, water [cytosol] + [GP0101] PC(18:2(9Z,12Z)/18:2(9Z,12Z)) [outerChloroplastEnvelopeMembrane] → Choline [cytosol] + H+, proton [cytosol] + [GP1001] PA(18:2(9Z,12Z)/18:2(9Z,12Z)) [outerChloroplastEnvelopeMembrane]

3. sn-Glycerol-3-phosphate:NAD+ 2-oxidoreductase, EC 1.1.1.8
   NADH + H+, proton + Dihydroxyacetone phosphate → NAD+ + sn-Glycerol 3-phosphate  (chloroplast)
   Genes: AXG93_1877s1070

4. sn-glycerol-3-phosphate:NADP+ 2-oxidoreductase, EC 1.1.1.94
   NADP+ + sn-Glycerol 3-phosphate → NADPH + H+, proton + Dihydroxyacetone phosphate  (chloroplast)
   Genes: GRMZM2G063258_T02.CDS or GRMZM2G063258_T03.CDS or GRMZM2G063258_T05.CDS or GRMZM2G063258_T04.CDS or GRMZM2G063258_T01.CDS
   Note: Evidence and GPR from Uniprot or BRENDA